Alternate Carbon Metabolism in Pseudomonas aeruginosa PAO1
Subsystem of reference_database_400 (csiro/PLUM), a genome-scale metabolic model of Pseudomonas aeruginosa PAO1. It holds 11 reactions and 18 genes.
The model file names no subsystems; reactions are grouped by the subsystem or pathway that their identifiers have in BiGG, VMH, KEGG or MetaCyc, so a group may be only a fragment of its pathway.

reaction | equation | compartment | EC | gene rule | PMID
N-acetylglucosamine-6-phosphate deacetylase | N-Acetyl-D-glucosamine 6-phosphate + H2O -> D-Glucosamine 6-phosphate + Acetate | cytosol | 3.5.1.25 | PA3758 | -
aldehyde dehydrogenase (acetaldehyde, NAD) | Acetaldehyde + H2O + Nicotinamide adenine dinucleotide -> Acetate + 2 H+ + Nicotinamide adenine dinucleotide - reduced | cytosol | 1.2.1.3, 1.2.1.5 | exaC or PA4022 or PA0219 or PA5312 | -
fatty acid oxidation (Butanoyl-CoA ) | Butanoyl-CoA + FAD + H2O + Nicotinamide adenine dinucleotide -> Acetoacetyl-CoA + FADH2 + H+ + Nicotinamide adenine dinucleotide - reduced | cytosol | - | - | -
L-fuculose 1-phosphate aldolase | L-Fuculose 1-phosphate <-> Dihydroxyacetone phosphate + L-Lactaldehyde | cytosol | 4.1.2.17 | PA1683 | -
glycerol kinase | ATP + Glycerol -> sn-Glycerol 3-phosphate + ADP + H+ | cytosol | 2.7.1.30 | glpK or PA3579 or PA1487 | -
methylmalonyl-CoA epimerase | (R)-Methylmalonyl-CoA <-> (S)-Methylmalonyl-CoA | cytosol | 5.1.99.1 | - | -
methylmalonyl-CoA mutase | (R)-Methylmalonyl-CoA -> Succinyl-CoA | cytosol | - | - | -
phosphoglycolate phosphatase | 2-Phosphoglycolate + H2O -> Glycolate + Phosphate | cytosol | 3.1.3.18 | PA3172 or PA3941 or PA0608 | -
UDPglucose 4-epimerase | UDPglucose <-> UDPgalactose | cytosol | 5.1.3.2 | wbpM or galE or wbpK or PA4068 | -
xylulokinase | D-Xylulose + ATP -> D-Xylulose 5-phosphate + ADP + H+ | cytosol | 2.7.1.17 | PA3024 or mtlY | -
Uridine hydrolase | H2O + Uridine -> D-Ribose + Uracil | cytosol | 3.2.2.3 | - | -

Genes: PA3758, exaC, PA4022, PA0219, PA5312, PA1683, glpK, PA3579, PA1487, PA3172, PA3941, PA0608, wbpM, galE, wbpK, PA4068, PA3024, mtlY